Vitamin B6 metabolism in Lactobacillus crispatus
Subsystem of 47770.632 (emmamglass/ProbioticsAndWomensHealth), a genome-scale metabolic model of Lactobacillus crispatus. It holds 9 reactions and 5 genes.
The model file names no subsystems; reactions are grouped by the subsystem or pathway that their identifiers have in BiGG, VMH, KEGG or MetaCyc, so a group may be only a fragment of its pathway.
Identifiers like abae:CL176_07285 are KEGG genes, often of other species, which seem to stand in for this genome's matching genes.

1. Pyridoxine:oxygen oxidoreductase (deaminating) (rxn01252_c), EC 1.1.3.12, 1.4.3.5
   Pyridoxol + O2 → Pyridoxal + H2O2  (cytosol)
   Genes: abae:CL176_07285

2. Rxnbwi-11.D (rxn38691_c), EC 2.7.1.35
   ATP + Pyridoxal ⇌ ADP + Pyridoxal phosphate + H+  (cytosol)
   Genes: lcr:LCRIS_01088

3. PYRIDOXINE-4-DEHYDROGENASE-RXN (rxn38275_c), EC 1.1.1.65
   NADP + Pyridoxol ⇌ NADPH + H+ + Pyridoxal  (cytosol)
   Genes: aswu:HUW51_14810 or mgos:DIU38_005305

4. Pyridoxamine:oxygen oxidoreductase (deaminating) (rxn01251_c), EC 1.4.3.5
   PM + H2O + O2 → NH3 + H2O2 + Pyridoxal  (cytosol)
   Genes: abae:CL176_07285

5. 2.7.1.35 (Plastidal) (rxn38692_c), EC 2.7.1.-
   ATP + Pyridoxol ⇌ ADP + H+ + Pyridoxine phosphate  (cytosol)
   Genes: lcr:LCRIS_01088

6. 1.4.3.5 (Plastidal) (rxn38693_c)
   O2 + Pyridoxine phosphate → Pyridoxal phosphate + H2O2  (cytosol)
   Genes: abae:CL176_07285

7. 2.7.1.35 (Plastidal) (rxn38694_c)
   ATP + PM ⇌ ADP + H+ + Pyridoxamine phosphate  (cytosol)
   Genes: lcr:LCRIS_01088

8. 1.4.3.5 (Plastidal) (rxn31960_c)
   Pyridoxamine phosphate + H2O + O2 → NH3 + Pyridoxal phosphate + H2O2  (cytosol)
   Genes: abae:CL176_07285

9. O-Phospho-4-hydroxy-L-threonine phospho-lyase (adding water) (rxn03446_c), EC 4.2.3.1
   4-(Phosphonooxy)-threonine + H2O → 4-Hydroxy-L-threonine + Phosphate  (cytosol)
   Genes: lcr:LCRIS_01233